Valine, leucine, and isoleucine metabolism in an organism or community that the file does not name
Subsystem of GCF_009696405.1 (pascalaldo/bigg_models_data), a genome-scale metabolic model of an organism or community that the file does not name. It holds 17 reactions and 15 genes.
The model file names no subsystems; reactions are grouped by the subsystem or pathway that their identifiers have in BiGG, VMH, KEGG or MetaCyc, so a group may be only a fragment of its pathway.

- (R)-2,3-Dihydroxy-3-methylbutanoate => 3-Methyl-2-oxobutanoate + H2O in the cytosol. Dihydroxy-acid dehydratase (2,3-dihydroxy-3-methylbutanoate) (EC 4.2.1.9), encoded by CLOINNGCF_009696405_11410.
- 3-Methyl-2-oxobutanoate + Acetyl-CoA + H2O => 3-Carboxy-3-hydroxy-4-methylpentanoate + CoA + H+ in the cytosol. 2-isopropylmalate synthase (EC 2.3.3.13), encoded by CLOINNGCF_009696405_05835.
- 2-Isopropylmaleate + H2O <=> 3-Carboxy-3-hydroxy-4-methylpentanoate in the cytosol. 2-isopropylmalate hydratase (EC 4.2.1.33), encoded by CLOINNGCF_009696405_05825 and CLOINNGCF_009696405_05830.
- 2-Oxoglutarate + L-Valine <=> 3-Methyl-2-oxobutanoate + L-Glutamate in the cytosol. Valine transaminase (EC 2.6.1.42, 2.6.1.6), encoded by CLOINNGCF_009696405_15290.
- 3-Methyl-2-oxobutanoate + L-Alanine <=> Pyruvate + L-Valine in the cytosol. Valine-pyruvate aminotransferase (EC 2.6.1.66), encoded by CLOINNGCF_009696405_11470.
- 2-Oxobutanoate + H+ + Pyruvate => (S)-2-Aceto-2-hydroxybutanoate + CO2 in the cytosol. 2-aceto-2-hydroxybutanoate synthase (EC 2.2.1.6), encoded by CLOINNGCF_009696405_11395 or CLOINNGCF_009696405_19345 or CLOINNGCF_009696405_19350 or (CLOINNGCF_009696405_11395 and CLOINNGCF_009696405_19350) or (CLOINNGCF_009696405_19345 and CLOINNGCF_009696405_19350).
- (S)-2-Aceto-2-hydroxybutanoate + H+ + NADPH <=> (R)-2,3-Dihydroxy-3-methylpentanoate + NADP+ in the cytosol. Ketol-acid reductoisomerase (2-Acetolactate) (EC 1.1.1.86), encoded by CLOINNGCF_009696405_11405.
- (R)-2,3-Dihydroxy-3-methylpentanoate => (S)-3-Methyl-2-oxopentanoate + H2O in the cytosol. Dihydroxy-acid dehydratase (2,3-dihydroxy-3-methylpentanoate) (EC 4.2.1.9), encoded by CLOINNGCF_009696405_11410.
- 2-Oxoglutarate + L-Isoleucine <=> (S)-3-Methyl-2-oxopentanoate + L-Glutamate in the cytosol. Isoleucine transaminase (EC 2.6.1.42), encoded by CLOINNGCF_009696405_15290.
- 2-Oxoglutarate + L-Leucine <=> 4-Methyl-2-oxopentanoate + L-Glutamate in the cytosol. Leucine transaminase (EC 2.6.1.42, 2.6.1.6, 2.6.1.67), encoded by CLOINNGCF_009696405_15290.
- H+ + 2 Pyruvate => (S)-2-Acetolactate + CO2 in the cytosol. Acetolactate synthase (EC 2.2.1.6), encoded by CLOINNGCF_009696405_11395 or CLOINNGCF_009696405_19345 or CLOINNGCF_009696405_19350 or (CLOINNGCF_009696405_19345 and CLOINNGCF_009696405_19350).
- (R)-2,3-Dihydroxy-3-methylbutanoate + NADP+ <=> (S)-2-Acetolactate + H+ + NADPH in the cytosol. Ketol-acid reductoisomerase (2,3-dihydroxy-3-methylbutanoate) (EC 1.1.1.383, 1.1.1.86), encoded by CLOINNGCF_009696405_11405.
- 3-Carboxy-2-hydroxy-4-methylpentanoate + NAD+ => 3-Carboxy-4-methyl-2-oxopentanoate + H+ + NADH in the cytosol. 3-isopropylmalate dehydrogenase (EC 1.1.1.85), encoded by CLOINNGCF_009696405_04195 or CLOINNGCF_009696405_05820.
- 3-Carboxy-4-methyl-2-oxopentanoate + H+ => 4-Methyl-2-oxopentanoate + CO2 in the cytosol. 2-Oxo-4-methyl-3-carboxypentanoate decarboxylation (EC 1.1.1.85), encoded by CLOINNGCF_009696405_04195 or CLOINNGCF_009696405_05820 (can also be spontaneous).
- 3-Carboxy-2-hydroxy-4-methylpentanoate <=> 2-Isopropylmaleate + H2O in the cytosol. 3-isopropylmalate dehydratase (EC 4.2.1.33), encoded by CLOINNGCF_009696405_05825 and CLOINNGCF_009696405_05830.
- FAD + 2-methylbutanoyl-CoA => Trans-2-Methylbut-2-enoyl-CoA + FADH2 + 4 H+ in the cytosol. MB2CFO, encoded by CLOINNGCF_009696405_18770.
- L-Threonine => 2-Oxobutanoate + Ammonium in the cytosol. L-threonine deaminase (EC 4.3.1.19), encoded by CLOINNGCF_009696405_11390 or CLOINNGCF_009696405_20345.